Lysine degradation (saccharopine pathway) in Homo sapiens
Subsystem of S1SBMLmodel (MolecularBioinformatics/NAD-GSMM), a genome-scale metabolic model of Homo sapiens. It holds 5 reactions and 3 genes.

reaction | equation | compartment | EC | gene rule | PMID
SACCD3m: SACCD3m L-Lysine + 2-Oxoglutarate + NADPH + H+ --> N6-(L-1,3-Dicarboxypropyl)-L-lysine + NADP+ + H2O | 2-Oxoglutarate + H + L-Lysine + NADPH <-> H2O + NADP + N6-(L-1,3-Dicarboxypropyl)-L-lysine | unknownCompartment2 | 1.5.1.8 | AASS | -
r0525: r0525 N6-(L-1,3-Dicarboxypropyl)-L-lysine+NAD++H2O-->L-Glutamate+L-2-Aminoadipate6-semialdehyde+NADH+H+ | H2O + NAD + N6-(L-1,3-Dicarboxypropyl)-L-lysine <-> L-Glutamate + H + L-2-Aminoadipate 6-semialdehyde + NADH | unknownCompartment2 | 1.5.1.9 | AASS | -
AASAD3m: AASAD3m L-2-Aminoadipate6-semialdehyde+NAD++H2O-->L-2-Aminoadipate+NADH+H+ | H2O + L-2-Aminoadipate 6-semialdehyde + NAD -> 2 H + L-2-Aminoadipate + NADH | unknownCompartment2 | 1.2.1.31 | ALDH7A1 | -
r0450: r0450 L-2-Aminoadipate+2-Oxoglutarate-->2-Oxoadipate+L-Glutamate | 2-Oxoglutarate + L-2-Aminoadipate <-> 2-Oxoadipate + L-Glutamate | unknownCompartment2 | 2.6.1.39 | AADAT | -
R03103_MitoCore: R03103 MitoCore L-2-Aminoadipate6-semialdehyde+NADP++H2O-->L-2-Aminoadipate+NADPH+H+ | H2O + L-2-Aminoadipate 6-semialdehyde + NADP -> 2 H + L-2-Aminoadipate + NADPH | unknownCompartment2 | 1.2.1.31 | ALDH7A1 | -

Genes: AASS, ALDH7A1, AADAT